Styrene degradation in an organism or community that the file does not name
Subsystem of 1496.32061.PATRIC.KEGGprot.bhi (csbl/cdifficile_diet_interactions), a genome-scale metabolic model of an organism or community that the file does not name. It holds 3 reactions and 5 genes.
The model file names no subsystems; reactions are grouped by the subsystem or pathway that their identifiers have in BiGG, VMH, KEGG or MetaCyc, so a group may be only a fragment of its pathway.
Gene identifiers with a prefix, such as lrs:PX52LOC_04805, appear to be sequence matches in KEGG and can belong to other species.

1. NIT2 (NITRILASE 2), EC 3.5.5.1
   PACT + NH3 => Benzyl cyanide + 2 H2O + H+  (cytosol)
   Genes: lrs:PX52LOC_04805 or cdc:CD196_2686

2. Acrylamidase, EC 3.5.1.4
   Acrylamide + H2O => Acrylate + NH3  (cytosol)
   Genes: lagg:B0E33_10030 or fbt:D770_25305

3. 2-Hydroxy-6-oxoocta-2,4,7-trienoate formylhydrolase, EC 3.7.1.9
   2-Hydroxy-6-oxoocta-2,4,7-trienoate + H2O => Oxopent-4-enoate + H+ + Acrylate  (cytosol)
   Genes: pnp:IJ22_48610

Genes: lrs:PX52LOC_04805, cdc:CD196_2686, lagg:B0E33_10030, fbt:D770_25305, pnp:IJ22_48610